177416.18 (emmamglass/PATHGENN): Nitrotoluene degradation
Organism: Francisella tularensis subsp. tularensis SCHU S4
3 reactions and 1 gene.
The model file names no subsystems; reactions are grouped by the subsystem or pathway that their identifiers have in BiGG, VMH, KEGG or MetaCyc, so a group may be only a fragment of its pathway.

- Trinitrotoluene + 2 NADPH + 2 H+ ⇌ 4-Hydroxylamino-2,6-dinitrotoluene + H2O + 2 NADP in the cytosol. rxn07804 (EC 1.-.-.-), encoded by ftu:FTT_0304c.
- 2 NADH + 2 H+ + Trinitrotoluene ⇌ H2O + 2 NAD + 4-Hydroxylamino-2,6-dinitrotoluene in the cytosol. rxn07807 (EC 1.-.-.-), encoded by ftu:FTT_0304c.
- 2 NADH + 2 H+ + Trinitrotoluene ⇌ 2-Hydroxylamino-4,6-dinitrotoluene + H2O + 2 NAD in the cytosol. rxn07832 (EC 1.-.-.-), encoded by ftu:FTT_0304c.